Lactobacillus plantarum strain Nizo2260 (Tjmoutinho/Lactobacillus): Sphingolipid metabolism
Organism: Lactiplantibacillus plantarum
5 reactions and 4 genes.
The model file names no subsystems; reactions are grouped by the subsystem or pathway that their identifiers have in BiGG, VMH, KEGG or MetaCyc, so a group may be only a fragment of its pathway.

1. beta-D-Galactosyl-1,4-beta-D-glucosylceramide galactohydrolase (rxn11567_c), EC 3.2.1.23
   H2O + LacCer <-> Galactose + Glucocerebroside  (cytosol)
   Genes: 1590_._235_._peg_._2611

2. beta-D-Galactosyl-1,4-beta-D-glucosylceramide galactohydrolase (rxn02409_c), EC 3.2.1.23
   H2O + LacCer <-> beta D-Galactose + Glucocerebroside  (cytosol)
   Genes: 1590_._235_._peg_._2611

3. Sphingomyelin cholinephosphohydrolase (rxn01844_c), EC 3.1.4.12
   H2O + Sphingomyelin <-> H+ + Ceramide + Phosphocholine  (cytosol)
   Genes: 1590_._235_._peg_._2673

4. Acylneuraminyl hydrolase (rxn02821_c), EC 3.2.1.18
   Neu5Ac + Cerebroside <-> H2O + GM4  (cytosol)
   Genes: 1590_._235_._peg_._1628

5. CDPcholine:sphingosine cholinephosphotransferase (rxn01414_c), EC 2.7.8.10
   CDPcholine + Sphingoid <-> CMP + H+ + Sphingosyl-phosphocholine  (cytosol)
   Genes: 1590_._235_._peg_._994